Sphingolipid metabolism in Prevotella dentalis DSM 3688
Subsystem of 908937.28 (emmamglass/ProbioticsAndWomensHealth), a genome-scale metabolic model of Prevotella dentalis DSM 3688. It holds 6 reactions and 29 genes.
The model file names no subsystems; reactions are grouped by the subsystem or pathway that their identifiers have in BiGG, VMH, KEGG or MetaCyc, so a group may be only a fragment of its pathway.
Identifiers like fgg:FSB75_17425 are KEGG genes, often of other species, which seem to stand in for this genome's matching genes.

1. R06099, EC 3.2.1.23
   LacCer + H2O ⇌ alpha-D-Galactose + Glucocerebroside  (cytosol)
   Genes: fgg:FSB75_17425 or pdt:Prede_0791 or pbk:Back11_57910 or pdt:Prede_1157 or psn:Pedsa_3402 or hyg:AUC43_09430 or lrs:PX52LOC_03356 or ttf:THTE_2820 or pms:KNP414_06207 or aex:Astex_3400 or paeh:H70357_13430 or pru:PRU_0692 or pdt:Prede_1721 or pdt:Prede_1042 or alus:STSP2_02529

2. D-galactosyl-N-acylsphingosine galactohydrolase, EC 3.2.1.46
   H2O + Cerebroside ⇌ Ceramide + alpha-D-Galactose  (cytosol)
   Genes: wfu:AXE80_06115

3. D-Glucosyl-N-acylsphingosine glucohydrolase, EC 3.2.1.45
   H2O + Glucocerebroside ⇌ Ceramide + ALPHA-D-GLUCOSE  (cytosol)
   Genes: muh:HYN43_024240 or now:GBF35_12415

4. Digalactosylceramide galactohydrolase, EC 3.2.1.22
   Digalactosylceramide + H2O ⇌ Cerebroside + beta D-Galactose  (cytosol)
   Genes: pdt:Prede_2024 or pdt:Prede_1617 or pdt:Prede_1618 or bxy:BXY_26070 or gfl:GRFL_2271 or pdt:Prede_1308 or bvu:BVU_0746 or pdt:Prede_1307

5. Sulfatide sulfohydrolase, EC 3.1.6.1, 3.1.6.8
   Sulfatide + H2O ⇌ Sulfate + H+ + Cerebroside  (cytosol)
   Genes: nko:Niako_0189

6. Acylneuraminyl hydrolase, EC 3.2.1.18
   5-acetamido-3,5-dideoxy-D-glycero-beta-D-galacto-non-2-ulopyranosonate + Cerebroside ⇌ GM4 + H2O  (cytosol)
   Genes: pdt:Prede_1036 or scya:EJ357_01525

Genes: fgg:FSB75_17425, pdt:Prede_0791, pbk:Back11_57910, pdt:Prede_1157, psn:Pedsa_3402, hyg:AUC43_09430, lrs:PX52LOC_03356, ttf:THTE_2820, pms:KNP414_06207, aex:Astex_3400, paeh:H70357_13430, pru:PRU_0692, pdt:Prede_1721, pdt:Prede_1042, alus:STSP2_02529, muh:HYN43_024240, now:GBF35_12415, pdt:Prede_2024, pdt:Prede_1617, pdt:Prede_1618, bxy:BXY_26070, gfl:GRFL_2271, pdt:Prede_1308, bvu:BVU_0746, pdt:Prede_1307, nko:Niako_0189, pdt:Prede_1036, scya:EJ357_01525, wfu:AXE80_06115